# RNA degradation - Myxococcus sp. SDU36
KEGG pathway myk03018
Organism: Myxococcus sp. SDU36 (Prokaryotes > Bacteria > Myxococcota > Myxococcus)
Projected from a reference pathway through KEGG orthologs, so not all of it need apply to this organism.
Only part of this genome's gene assignments is listed here.
Class: Genetic Information Processing > Folding, sorting and degradation

The correct processing, quality control and turnover of cellular RNA molecules are critical to many aspects in the expression of genetic information. In eukaryotes, two major pathways of mRNA decay exist and both pathways are initiated by poly(A) shortening of the mRNA. In the 5' to 3' pathway, this is followed by decapping which then permits the 5' to 3' exonucleolytic degradation of transcripts. In the 3' to 5' pathway, the exosome, a large multisubunit complex, plays a key role. The exosome exists in archaeal cells, too. In bacteria, endoribonuclease E, a key enzyme involved in RNA decay and processing, organizes a protein complex called degradosome. RNase E or R interacts with the phosphate-dependent exoribonuclease polynucleotide phosphorylase, DEAD-box helicases, and additional factors in the RNA-degrading complex.

## Genes
- ppk1 (KGD87_26775): polyphosphate kinase [K00937; EC 2.7.4.1]
- pnp (KGD87_36595): polyribonucleotide nucleotidyltransferase [K00962; EC 2.7.7.8]
- rho (KGD87_01515): transcription termination factor Rho [K03628]
- rho (KGD87_17380): transcription termination factor Rho [K03628]
- groL (KGD87_11660): chaperonin GroEL [K04077; EC 5.6.1.7]
- groL (KGD87_14015): chaperonin GroEL [K04077; EC 5.6.1.7]
